L-leucine degradation IV (Stickland reaction) in an organism or community that the file does not name
Subsystem of DL (cumbof/muODE), a genome-scale metabolic model of an organism or community that the file does not name. It holds 3 reactions and 1 gene.

- 2-Oxoglutarate + L-Leucine <=> L-Glutamate + 4MOP in the cytosol. L-Leucine:2-oxoglutarate aminotransferase (EC 2.6.1.42), encoded by CP102280_1_1015.
- 2-Oxoglutarate + L-Valine <=> L-Glutamate + 3-Methyl-2-oxobutanoate in the cytosol. L-Valine:2-oxoglutarate aminotransferase (EC 2.6.1.42), encoded by CP102280_1_1015.
- 2-Oxoglutarate + L-Isoleucine <=> L-Glutamate + 3MOP in the cytosol. L-Isoleucine:2-oxoglutarate aminotransferase (EC 2.6.1.42), encoded by CP102280_1_1015.